Cardiolipin Biosynthesis CL(i-13:0/14:0/i-18:0/24:0) (SMP0231591, PW233334)

Organism: Homo sapiens
Category: Metabolite Pathway / Metabolic

Summary:
Cardiolipin (CL) is an important component of the inner mitochondrial membrane where it constitutes about 20% of the total lipid composition. It is essential for the optimal function of numerous enzymes that are involved in mitochondrial energy metabolism (Wikipedia). Cardiolipin biosynthesis occurs mainly in the mitochondria, but there also exists an alternative synthesis route for CDP-diacylglycerol that takes place in the endoplasmic reticulum. This second route may supplement this pathway. All membrane-localized enzymes are coloured dark green in the image. First, dihydroxyacetone phosphate (or glycerone phosphate) from glycolysis is used by the cytosolic enzyme glycerol-3-phosphate dehydrogenase [NAD(+)] to synthesize sn-glycerol 3-phosphate. Second, the mitochondrial outer membrane enzyme glycerol-3-phosphate acyltransferase esterifies an acyl-group to the sn-1 position of sn-glycerol 3-phosphate to form 1-acyl-sn-glycerol 3-phosphate (lysophosphatidic acid or LPA). Third, the enzyme 1-acyl-sn-glycerol-3-phosphate acyltransferase converts LPA into phosphatidic acid (PA or 1,2-diacyl-sn-glycerol 3-phosphate) by esterifying an acyl-group to the sn-2 position of the glycerol backbone. PA is then transferred to the inner mitochondrial membrane to continue cardiolipin synthesis. Fourth, magnesium-dependent phosphatidate cytidylyltransferase catalyzes the conversion of PA into CDP-diacylglycerol. Fifth, CDP-diacylglycerol--glycerol-3-phosphate 3-phosphatidyltransferase synthesizes phosphatidylglycerophosphate (PGP). Sixth, phosphatidylglycerophosphatase and protein-tyrosine phosphatase dephosphorylates PGP to form phosphatidylglycerol (PG). Last, cardiolipin synthase catalyzes the synthesis of cardiolipin by transferring a phosphatidyl group from a second CDP-diacylglycerol to PG. It requires a divalent metal cation cofactor.

Proteins:
Glycerol-3-phosphate dehydrogenase [NAD(+)], cytoplasmic (GPD1, P21695); 1-Acyl-sn-glycerol-3-phosphate acyltransferase epsilon (AGPAT5, Q9NUQ2); Phosphatidate cytidylyltransferase 2 (CDS2, O95674); CDP-diacylglycerol--glycerol-3-phosphate 3-phosphatidyltransferase, mitochondrial (PGS1, Q32NB8); Phosphatidylglycerophosphatase and protein-tyrosine phosphatase 1 (PTPMT1, Q8WUK0); Cardiolipin synthase (CRLS1, Q9UJA2); Glycerol-3-phosphate acyltransferase

Genes in the diagram:
GPAM

Metabolites:
Coenzyme A; Cytidine monophosphate; Cytidine triphosphate; Dihydroxyacetone phosphate; Glycerol 3-phosphate; Hydrogen Ion; Isotridecanoyl-CoA; LysoPA(i-13:0/0:0); NAD; NADH; PG(16:0/16:0); Phosphate; Pyrophosphate; Tetradecanoyl-CoA ; Water

Reactions among these elements:
1. Dihydroxyacetone phosphate + NADH => Glycerol 3-phosphate + NAD; catalysed by Glycerol-3-phosphate dehydrogenase [NAD(+)], cytoplasmic (GPD1)
2. Isotridecanoyl-CoA + Glycerol 3-phosphate => Coenzyme A + LysoPA(i-13:0/0:0); catalysed by Glycerol-3-phosphate acyltransferase (GPAM)

References:
PMID 16678169, PMID 21173190, PMID 22409430, PMID 16460752, PMID 24549054, PMID 7772607, PMID 14702039, PMID 17974005